KBase model GCF_000019965.1: Porphyrin and chlorophyll metabolism
Organism: Opitutus terrae PB90-1
25 reactions and 17 genes.
The model file names no subsystems; reactions are grouped by the subsystem or pathway that their identifiers have in BiGG, VMH, KEGG or MetaCyc, so a group may be only a fragment of its pathway.

1. Uroporphyrinogen I carboxy-lyase, EC 4.1.1.37
   4 H+ + UroporphyrinogenI <-> 4 CO2 + CoproporphyrinogenI  (cytosol)
   Genes: OTER_RS13660

2. 5-aminolevulinate hydro-lyase (adding 5-aminolevulinate and cyclizing; porphobilinogen-forming), EC 4.2.1.24
   2 5-Aminolevulinate -> 2 H2O + H+ + Porphobilinogen  (cytosol)
   Genes: OTER_RS12595

3. porphobilinogen:(4-[2-carboxyethyl]-3-[carboxymethyl]pyrrol-2-yl)methyltransferase (hydrolysing), EC 2.5.1.61, 4.3.1.8
   H2O + 4 Porphobilinogen -> 4 NH3 + Hydroxymethylbilane  (cytosol)
   Genes: OTER_RS17560

4. Hydroxymethylbilane hydro-lyase(cyclizing), EC 4.2.1.75
   Hydroxymethylbilane <-> H2O + UroporphyrinogenIII  (cytosol)
   Genes: OTER_RS17555

5. Uroporphyrinogen-III carboxy-lyase, EC 4.1.1.37
   4 H+ + UroporphyrinogenIII <-> 4 CO2 + CoproporphyrinogenIII  (cytosol)
   Genes: OTER_RS13660

6. coproporphyrinogen-III:S-adenosyl-L-methionine oxidoreductase(decarboxylating), EC 1.3.98.3, 1.3.99.22
   2 S-Adenosyl-L-methionine + CoproporphyrinogenIII <-> 2 CO2 + 2 L-Methionine + ProtoporphyrinogenIX + 2 5'-Deoxyadenosine  (cytosol)
   Genes: OTER_RS03020

7. Coproporphyrinogen:oxygen oxidoreductase(decarboxylating), EC 1.3.3.3
   O2 + 2 H+ + CoproporphyrinogenIII <-> 2 H2O + 2 CO2 + ProtoporphyrinogenIX  (cytosol)
   Genes: OTER_RS13665

8. Protoporphyrinogen-IX:oxygen oxidoreductase, EC 1.3.3.4
   3 O2 + 2 ProtoporphyrinogenIX <-> 6 H2O + 2 Protoporphyrin  (cytosol)
   Genes: OTER_RS13655

9. protoheme ferro-lyase (protoporphyrin-forming), EC 4.99.1.1
   Protoporphyrin + Fe2+ <-> Heme + 2 H+  (cytosol)
   Genes: OTER_RS12510

10. protoheme IX farnesyltransferase, EC 2.5.1.-
   H2O + Heme + Farnesyldiphosphate <-> PPi + H+ + hemeO  (cytosol)
   Genes: OTER_RS10495

11. (S)-4-Amino-5-oxopentanoate 4,5-aminomutase, EC 5.4.3.8
   5-Aminolevulinate <-> L-Glutamate1-semialdehyde  (cytosol)
   Genes: OTER_RS17920

12. L-glutamate-semialdehyde: NADP+ oxidoreductase(L-glutamyl-tRNA(Glu)-forming), EC 1.2.1.70
   NADPH + H+ + L-Glutamyl-tRNA-Glu <-> NADP + L-Glutamate1-semialdehyde + tRNA-Glu  (cytosol)
   Genes: OTER_RS10560

13. L-Glutamate:tRNA(Glu) ligase (AMP-forming), EC 6.1.1.17, 6.1.1.24
   ATP + L-Glutamate + tRNA-Glu -> PPi + AMP + H+ + L-Glutamyl-tRNA-Glu  (cytosol)
   Genes: OTER_RS13415

14. adenosylcobyric acid synthase (glutamine-hydrolysing), EC 6.3.5.10
   4 H2O + 4 ATP + 4 L-Glutamine + Adenosyl cobyrinate diamide <-> 4 ADP + 4 Phosphate + 4 L-Glutamate + 4 H+ + Adenosylcobyric acid  (cytosol)
   Genes: OTER_RS18645

15. cob(I)alamin:NAD+ oxidoreductase, EC 1.16.1.4
   NAD + H+ + 2 Cbl <-> NADH + 2 Vitamin B12r  (cytosol)
   Genes: OTER_RS10395

16. Fe(II):oxygen oxidoreductase, EC 1.16.3.1
   O2 + 4 H+ + 4 Fe2+ <-> 2 H2O + 4 fe3  (cytosol)
   Genes: OTER_RS22995 and OTER_RS03150

17. ATP:cobinamide Cobeta-adenosyltransferase, EC 2.5.1.17
   ATP + H+ + Cobinamide -> Triphosphate + Adenosyl cobinamide  (cytosol)

18. rxn04413, EC 2.7.1.156
   GTP + Adenosyl cobinamide -> GDP + H+ + Adenosyl cobinamide phosphate  (cytosol)

19. Adenosyl cobinamide phosphate guanyltransferase, EC 2.7.7.62
   GTP + Adenosyl cobinamide phosphate -> PPi + H+ + Adenosylcobinamide-GDP  (cytosol)

20. Adenosylcobalamin 5'-phosphate synthase, EC 2.7.8.26
   alpha-Ribazole + Adenosylcobinamide-GDP -> H+ + GMP + Calomide  (cytosol)

21. Nicotinate-nucleotide:dimethylbenzimidazole phospho-D-ribosyltransferase, EC 2.4.2.21
   Nicotinate ribonucleotide + Dimethylbenzimidazole -> H+ + Niacin + alpha-Ribazole 5'-phosphate  (cytosol)

22. alpha-ribazole 5-phosphate phosphatase, EC 3.1.3.73
   H2O + alpha-Ribazole 5'-phosphate -> Phosphate + alpha-Ribazole  (cytosol)

23. S-Adenosyl-L-methionine:uroporphyrin-III C-methyltransferase, EC 1.3.1.76
   NAD + Precorrin 2 -> NADH + 2 H+ + Sirohydrochlorin  (cytosol)

24. sirohydrochlorin cobalt-lyase, EC 4.99.1.3
   Co2+ + Sirohydrochlorin <-> 2 H+ + Cobalt-precorrin 2  (cytosol)
   Genes: OTER_RS12335

25. S-Adenosyl-L-methionine:uroporphyrin-III C-methyltransferase, EC 4.99.1.4
   Sirohydrochlorin + Fe2+ -> 2 H+ + Siroheme  (cytosol)